AGORA2 Streptococcus sanguinis SK49: Xenobiotics metabolism
Organism: Streptococcus sanguinis SK49
33 reactions and 31 genes.

1. alcophosphamide:NAD+ oxidoreductase (APOR)
   Aldophosphamide + H+ + NADH <=> Alcophosphamide + NAD+  (cytosol)
   Genes: HMPREF9380_RS02170 or WP_002896393.1 or HMPREF9380_RS03635 or HMPREF9380_RS08520 or HMPREF9380_RS10050

2. 2-carboxybenzaldehyde dehydrogenase (CBZALDDH)
   H2O + NAD+ + o-Formylbenzoic acid <=> 2 H+ + NADH + Phthalate  (cytosol)
   Genes: HMPREF9380_RS04755 or WP_002933717.1

3. 2-Hydroxy-6-oxo-6-(2-carboxyphenyl)-hexa-2,4-dienoate hydrolase (HOHDNTH)
   2-Hydroxy-6-oxo-6-(2-carboxyphenyl)-hexa-2,4-dienoate + H2O <=> H+ + 2-Oxopent-4-enoate + Phthalate  (cytosol)
   Genes: HMPREF9380_RS08735

4. 2-Hydroxy-6-oxo-(2-aminophenyl)-hexa-2,4-dienoate benzoylhydrolase (HOAPHDBH)
   2-Hydroxy-6-oxo-(2-aminophenyl)-hexa-2,4-dienoate + H2O <=> anthranilate + H+ + 2-Oxopent-4-enoate  (cytosol)
   Genes: HMPREF9380_RS08735

5. 2-Hydroxy-6-oxo-octa-2,4-dienoate acylhydrolase (HOODAH)
   2-Hydroxy-6-oxo-octa-2,4-dienoate + H2O <=> H+ + 2-Oxopent-4-enoate + Propionate  (cytosol)
   Genes: HMPREF9380_RS08735

6. cis-3-Chloro-2-propene-1-ol:NAD+ oxidoreductase (CLPOR)
   cis-3-Chloro-2-propene-1-ol + NAD+ <=> cis-3-Chloroallyl aldehyde + H+ + NADH  (cytosol)
   Genes: HMPREF9380_RS02170 or WP_002896393.1 or HMPREF9380_RS03635 or HMPREF9380_RS08520 or HMPREF9380_RS10050

7. Cyromazine hydrolase (CMZNH)
   Cyclopropylmelamine + H2O + H+ <=> N-Cyclopropylammeline + Ammonium  (cytosol)
   Genes: HMPREF9380_RS06310 or DQM63_RS07255 [WP_002895042.1]

8. N-Cyclopropylammeline Hydrolase (CPAMLNH)
   N-Cyclopropylammeline + H2O + H+ <=> N-Cyclopropylammelide + Ammonium  (cytosol)
   Genes: DQM63_RS07255 [WP_002895042.1] or HMPREF9380_RS06310

9. N-Cyclopropylammelide Hydrolase (CPALDH)
   N-Cyclopropylammelide + H2O + H+ <=> Cyanuric acid + Cyclopropylamine  (cytosol)
   Genes: DQM63_RS07255 [WP_002895042.1] or HMPREF9380_RS06310

10. Dichloromethane chloride-lyase (chloride-hydrolysing) (DCMTHCL)
   Dichloromethane + H2O <=> 2 Hydrochloric Acid + formaldehyde  (cytosol)
   Genes: HMPREF9380_RS04830 or WP_032907524.1

11. formaldehyde:NAD+ oxidoreductase (mycothiol-formylating) (FALDOR)
   formaldehyde + Mycothiol + NAD+ <=> H+ + NADH + S-Formylmycothiol  (cytosol)
   Genes: HMPREF9380_RS04755 or WP_002933717.1

12. 5,6-dihydro-5-fluorouracil amidohydrolase (DHFUAH)
   5,6-Dihydro-5-fluorouracil + H2O <=> alpha-Fluoro-beta-ureidopropionic acid + H+  (cytosol)
   Genes: HMPREF9380_RS05450 or HMPREF9380_RS07085 or HMPREF9380_RS05455 or HMPREF9380_RS09070 or HMPREF9380_RS06150 or HMPREF9380_RS09075 or HMPREF9380_RS05465

13. 5-deoxy-5-fluorocytidine aminohydrolase (DOFCAH)
   5-Deoxy-5-fluorocytidine + H2O + H+ <=> 5-Deoxy-5-fluorouridine + Ammonium  (cytosol)
   Genes: HMPREF9380_RS07360

14. 5-fluorouridine monophosphate:diphosphate phospho-alpha-D-ribosyl-transferase (FUMNPRT)
   5-Fluorouracil + H+ + 5-Phospho-alpha-D-ribose 1-diphosphate <=> 5-Fluorouridine monophosphate + Diphosphate  (cytosol)
   Genes: WP_032907466.1 or HMPREF9380_RS10200

15. Trichloroethanol:NAD+ Oxidoreductase (HMR_7038), EC 1.1.1.1
   Chloral Hydrate + H+ + NADH => Trichloroethanol + H2O + NAD+  (cytosol)
   Genes: HMPREF9380_RS03635 or WP_002896393.1 or HMPREF9380_RS02170 or HMPREF9380_RS10050 or HMPREF9380_RS08520

16. 4-Hydroxymethylsalicylaldehyde: NAD+ Oxidoreductase (HMSALDOR)
   2-Hydroxy-4-hydroxymethyl-benzaldehyde + H2O + NAD+ <=> 4-Hydroxymethylsalicylate + 2 H+ + NADH  (cytosol)
   Genes: WP_002933717.1 or HMPREF9380_RS04755

17. 1-Hydroxy-2-naphthaldehyde: NAD+ Oxidoreductase (HNALDOR)
   1-Hydroxy-2-naphthaldehyde + H2O + NAD+ <=> 1-Hydroxy-2-naphthoate + 2 H+ + NADH  (cytosol)
   Genes: WP_002933717.1 or HMPREF9380_RS04755

18. 4-hydroxy-5-phenyltetrahydro-1,3-oxazin-2-one:NAD+ oxidoreductase (HPTHOOR)
   4-Hydroxy-5-phenyltetrahydro-1,3-oxazin-2-one + NAD+ <=> 5-Phenyl-1,3-oxazinane-2,4-dione + H+ + NADH  (cytosol)
   Genes: HMPREF9380_RS08520 or HMPREF9380_RS10050 or HMPREF9380_RS02170 or WP_002896393.1 or HMPREF9380_RS03635

19. 4-Isopropenyl-2-oxy-cyclohexanecarboxyl-CoA Hydrolase (IPOCHCCOAH)
   4-Isopropenyl-2-ketocyclohexane-1-carboxyl-CoA + H2O <=> 3-Isopropenylpimelyl-CoA + H+  (cytosol)
   Genes: HMPREF9380_RS08735

20. ATP:kanamycin 3-O-phosphotransferase (KNMCNPT)
   ATP + Kanamycin A <=> ADP + Kanamycin 3-phosphate  (cytosol)
   Genes: HMPREF9380_RS07660

21. ATP:5-methyldeoxycytidine-5-phosphate phosphotransferase (MDOCPPT)
   ATP + Deoxy-5-methylcytidylate <=> 5-Methyldeoxycytidine diphosphate + ADP  (cytosol)
   Genes: pyrH [WP_002894857.1]

22. 3-Methylsalicylaldehyde: NAD+ Oxidoreductase (MSALDOR)
   H2O + 2-Hydroxy-3-methylbenzaldehyde + NAD+ <=> 3-Methylsalicylate + 2 H+ + NADH  (cytosol)
   Genes: HMPREF9380_RS04755 or WP_002933717.1

23. 1-Naphthaldehyde: NAD+ Oxidoreductase (NPTHALDOR)
   1-Naphthaldehyde + H2O + NAD+ <=> alpha-Naphthoic acid + 2 H+ + NADH  (cytosol)
   Genes: WP_002933717.1 or HMPREF9380_RS04755

24. 2-Naphthaldehyde: NAD+ Oxidoreductase (NPTHLTOR)
   2-Naphthaldehyde + H2O + NAD+ <=> beta-Naphthoic acid + 2 H+ + NADH  (cytosol)
   Genes: HMPREF9380_RS04755 or WP_002933717.1

25. 6-oxocyclohex-1-ene-1-carbonyl-CoA hydrolase (decyclizing) (OCHCCOAH)
   6-Ketoxycyclohex-1-ene-1-carboxyl-CoA + 2 H2O <=> 3-Hydroxypimelyl-CoA + H+  (cytosol)
   Genes: HMPREF9380_RS08735

26. 6-Oxo-2-hydroxy-7-(4-chlorophenyl)-3,8,8-trichloroocta-2E,4E,7E-trienoate hydrolase (OHTCOTH)
   6-Oxo-2-hydroxy-7-(4-chlorophenyl)-3,8,8-trichloroocta-2E,4E,7E- trienoate + H2O <=> 2-(4-Chlorophenyl)-3,3-dichloropropenoate + H+ + 2-Hydroxy-3-chloropenta-2,4-dienoate  (cytosol)
   Genes: HMPREF9380_RS08735

27. Penicillin hydrolase (PCNH)
   H2O + Penicillin <=> H+ + Penicilloic acid  (cytosol)
   Genes: HMPREF9380_RS09070 or HMPREF9380_RS05455 or HMPREF9380_RS05450 or HMPREF9380_RS07085 or HMPREF9380_RS06150 or HMPREF9380_RS09075 or HMPREF9380_RS05465

28. Penicillin G Hydrolase (PNCLNH)
   H2O + Penicillin G => Benzylpenicilloic acid + H+  (cytosol)
   Genes: HMPREF9380_RS05465 or HMPREF9380_RS06150 or HMPREF9380_RS09075 or HMPREF9380_RS07085 or HMPREF9380_RS05450 or HMPREF9380_RS09070 or HMPREF9380_RS05455

29. 2-phenyl-1,3-propanediol monocarbamate:NAD+ oxidoreductase (PPDMCOR)
   2-Phenyl-1,3-propanediol monocarbamate + NAD+ <=> 3-Carbamoyl-2-phenylpropionaldehyde + H+ + NADH  (cytosol)
   Genes: HMPREF9380_RS10050 or HMPREF9380_RS08520 or HMPREF9380_RS03635 or WP_002896393.1 or HMPREF9380_RS02170

30. Styrene-oxide isomerase (SOI)
   Styrene oxide <=> phenylacetaldehyde  (cytosol)
   Genes: WP_002932224.1 or WP_002932225.1

31. trans-3-Chloro-2-propene-1-ol:NAD+ oxidoreductase (TCLPOR)
   NAD+ + trans-3-Chloro-2-propene-1-ol <=> H+ + NADH + trans-3-Chloroallyl aldehyde  (cytosol)
   Genes: WP_002896393.1 or HMPREF9380_RS02170 or HMPREF9380_RS03635 or HMPREF9380_RS08520 or HMPREF9380_RS10050

32. 6-thioinosine 5-monophosphate:NAD+ oxidoreductase (TIMNPOR)
   6-Thioinosine 5-monophosphate + H2O + NAD+ <=> 6-Thioxanthine 5-monophosphate + H+ + NADH  (cytosol)
   Genes: WP_032907112.1

33. ATP:viomycin O-phosphotransferase (VMCNPT)
   ATP + Viomycin <=> ADP + H+ + O-Phosphoviomycin  (cytosol)
   Genes: DQM63_RS01570 [WP_000301974.1] or WP_002932927.1 or WP_002914839.1 or HMPREF9380_RS02940